Fusobacterium_nucleatum_subsp._nucleatum_ATCC_25586_SEED_model (yw595/SEED): n-Phenylalkanoic acid degradation
Organism: Fusobacterium nucleatum subsp. nucleatum ATCC 25586
8 reactions and 2 genes.

- ATP + CoA + H+ + Palmitate => PPi + AMP + Palmitoyl-CoA in the cytosol. Palmitate:CoA ligase (AMP-forming) (EC 6.2.1.3), encoded by peg.1443.
- Acetyl-CoA + Myristoyl-CoA <=> CoA + 3-Oxopalmitoyl-CoA in the cytosol. myristoyl-CoA:acetylCoA C-myristoyltransferase (EC 2.3.1.16), encoded by peg.1071.
- Acetyl-CoA + Hexanoyl-CoA <=> CoA + 3-Oxooctanoyl-CoA in the cytosol. Hexanoyl-CoA:acetyl-CoA C-acyltransferase (EC 2.3.1.16), encoded by peg.1071.
- Acetyl-CoA + Butyryl-CoA <=> CoA + 3-Oxohexanoyl-CoA in the cytosol. Acetyl-CoA:acetyl-CoA C-acetyltransferase (EC 2.3.1.9), encoded by peg.1071.
- Acetyl-CoA + Decanoyl-CoA <=> CoA + 3-Oxododecanoyl-CoA in the cytosol. Decanoyl-CoA:acetyl-CoA C-acyltransferase (EC 2.3.1.16), encoded by peg.1071.
- Acetyl-CoA + Lauroyl-CoA <=> CoA + 3-Oxotetradecanoyl-CoA in the cytosol. Lauroyl-CoA:acetyl-CoA C-acyltransferase (EC 2.3.1.16), encoded by peg.1071.
- 2 Acetyl-CoA <=> CoA + Acetoacetyl-CoA in the cytosol. Acetyl-CoA:acetyl-CoA C-acetyltransferase (EC 2.3.1.9), encoded by peg.1071.
- Acetyl-CoA + Octanoyl-CoA <=> CoA + 3-Oxodecanoyl-CoA in the cytosol. Octanoyl-CoA:acetyl-CoA C-acyltransferase (EC 2.3.1.16), encoded by peg.1071.

Genes: peg.1443, peg.1071